Ubiquinone and other terpenoid-quinone biosynthesis in Bifidobacterium angulatum DSM 20098 = JCM 7096
Subsystem of KBase model GCF_001025155.1, a genome-scale metabolic model of Bifidobacterium angulatum DSM 20098 = JCM 7096. It holds 12 reactions and 6 genes.
The model file names no subsystems; reactions are grouped by the subsystem or pathway that their identifiers have in BiGG, VMH, KEGG or MetaCyc, so a group may be only a fragment of its pathway.

1. L-Tyrosine:2-oxoglutarate aminotransferase (rxn00527_c0), EC 2.6.1.1, 2.6.1.5, 2.6.1.57
   2-Oxoglutarate + L-Tyrosine <-> L-Glutamate + p-hydroxyphenylpyruvate  (cytosol)
   Genes: (BBAG_RS07115 and BBAG_RS00705 and BBAG_RS03795 and BBAG_RS02000 and BBAG_RS06215) or BBAG_RS07115 or BBAG_RS02540

2. Chorismate hydroxymutase (rxn01258_c0), EC 5.4.4.2, 5.4.99.6
   Chorismate -> Isochorismate  (cytosol)

3. (1R,6R)-6-hydroxy-2-succinylcyclohexa-2,4-diene-1-carboxylate hydrolyase (2-succinylbenzoate-forming) (rxn02832_c0), EC 4.2.1.113
   SHCHC -> H2O + Succinylbenzoate  (cytosol)

4. O-Succinylbenzoate:CoA ligase (AMP-forming) (rxn02831_c0), EC 6.2.1.26
   ATP + CoA + Succinylbenzoate -> PPi + AMP + H+ + Succinylbenzoyl-CoA  (cytosol)

5. O-Succinylbenzoyl-CoA 1,4-dihydroxy-2-naphthoate-lyase (rxn02898_c0), EC 4.1.3.36
   Succinylbenzoyl-CoA -> CoA + 1-4-Dihydroxy-2-naphthoate  (cytosol)

6. rxn03397_c0, EC 2.1.1.201
   S-Adenosyl-L-methionine + 2-Octaprenyl-6-methoxy-1,4-benzoquinone -> S-Adenosyl-homocysteine + H+ + 2-Octaprenyl-3-methyl-6-methoxy-1,4-benzoquinone  (cytosol)

7. 2-Octaprenyl-3-methyl-6-methoxy-1,4-benzoquinone ,NADPH2:oxygen oxidoreductase (rxn04139_c0), EC 1.14.13.-
   NADPH + O2 + H+ + 2-Octaprenyl-3-methyl-6-methoxy-1,4-benzoquinone -> H2O + NADP + 2-Octaprenyl-3-methyl-5-hydroxy-6-methoxy-1,4-benzoquinone  (cytosol)

8. 3-demethylubiquinone-9 3-o-methyltransferase (rxn11946_c0), EC 2.1.1.64
   S-Adenosyl-L-methionine + 2-Octaprenyl-3-methyl-5-hydroxy-6-methoxy-1,4-benzoquinone -> S-Adenosyl-homocysteine + H+ + Ubiquinone-8  (cytosol)

9. chorismate pyruvate-lyase (4-hydroxybenzoate-forming) (rxn00966_c0), EC 4.1.3.40
   Chorismate -> Pyruvate + 4-Hydroxybenzoate  (cytosol)

10. all-trans-octaprenyl-diphosphate:4-hydroxybenzoate 3-octaprenyltransferase (rxn03893_c0), EC 2.5.1.-, 2.5.1.39
   4-Hydroxybenzoate + Farnesylfarnesylgeraniol -> PPi + H+ + 3-Octaprenyl-4-hydroxybenzoate  (cytosol)

11. 3-octaprenyl-4-hydroxybenzoate carboxy-lyase (rxn03393_c0), EC 4.1.1.-
   H+ + 3-Octaprenyl-4-hydroxybenzoate -> CO2 + 2-Octaprenylphenol  (cytosol)

12. S-adenosyl-L-methionine:3-(all-trans-octaprenyl)benzene-1,2-diol 2-O-methyltransferase (rxn03395_c0), EC 2.1.1.222
   S-Adenosyl-L-methionine + 2-Octaprenyl-6-hydroxyphenol -> S-Adenosyl-homocysteine + H+ + 2-Octaprenyl-6-methoxyphenol  (cytosol)